382_genome (pavan-kumar-s/community_modelling): CDP-6-deoxy-D-gulose biosynthesis
Organism: an organism or community that the file does not name
5 reactions and 2 genes.

1. alpha-D-Glucose 1-phosphate 1,6-phosphomutase, EC 5.4.2.2, 2.7.5.1
   Glucose-1-phosphate <=> D-glucose-6-phosphate  (cytosol)
   Genes: NODE_1_3971848_3973485
   KEGG R08639; MetaNetX MNXR102548

2. D-Ribose 1,5-phosphomutase, EC 5.4.2.2, 2.7.5.1
   Ribose 1-phosphate <=> ribose-5-phosphate  (cytosol)
   Genes: NODE_1_3971848_3973485 or NODE_1_3262874_3264094
   MetaNetX MNXR106810

3. alpha-D-Hexose 1-phosphate 1,6-phosphomutase, EC 5.4.2.2, 2.7.5.1
   alpha-D-Hexose 1-phosphate <=> alpha-D-Hexose 6-phosphate  (cytosol)
   Genes: NODE_1_3971848_3973485
   KEGG R03319; MetaNetX MNXR108091

4. alpha-D-glucose 1,6-phosphomutase, EC 5.4.2.2, 2.7.5.1
   Glucose-1-phosphate <=> beta-D-Glucose 6-phosphate  (cytosol)
   Genes: NODE_1_3971848_3973485

5. D-Ribose 1,5-phosphomutase, EC 5.4.2.2, 2.7.5.1
   Ribose 1-phosphate <=> alpha-D-Ribose 5-phosphate  (cytosol)
   Genes: NODE_1_3971848_3973485 or NODE_1_3262874_3264094